Lipopolysaccharide Biosynthesis / Recycling in Escherichia coli (genome 562.59070)
Subsystem of BiGGr 562_59070, a genome-scale metabolic model of Escherichia coli (genome 562.59070). It holds 22 reactions and 23 genes.
The model file names no subsystems; reactions are grouped by the subsystem or pathway that their identifiers have in BiGG, VMH, KEGG or MetaCyc, so a group may be only a fragment of its pathway.

reaction | equation | compartment | EC | gene rule | PMID
Tetraacyldisaccharide 4'kinase | ATP(4-) + 2,3,2',3'-tetrakis(3-hydroxytetradecanoyl)-alpha-D-glucosaminyl-1,6-beta-D-glucosamine 1-phosphate(2-) => ADP(3-) + hydron + lipid IVA(4-) | cytosol | 2.7.1.130 | LKCBGMGM_03025 | -
D-glycero-D-manno-hepose 1-phosphate adenyltransferase | ATP(4-) + D-glycero-beta-D-manno-heptose 1-phosphate(2-) + hydron => ADP-D-glycero-beta-D-manno-heptose(2-) + diphosphate(3-) | cytosol | 2.7.7.70 | LKCBGMGM_00657 | -
ADP-D-glycero-D-manno-heptose epimerase | ADP-D-glycero-beta-D-manno-heptose(2-) => ADP-L-glycero-beta-D-manno-heptose(2-) | cytosol | 5.1.3.20 | LKCBGMGM_00086 | -
heptosyltransferase I (LPS core synthesis) | ADP-L-glycero-beta-D-manno-heptose(2-) + (Kdo)2-lipid A(6-) (E. coli) => ADP(3-) + hydron + heptosyl-(KDO)2-lipid A(6-) | cytosol | 2.4 | LKCBGMGM_00084 | -
3-deoxy-D-manno-octulosonic acid transferase | CMP-3-deoxy-beta-D-manno-octulosonate(2-) + lipid IVA(4-) => cytidine 5'-monophosphate(2-) + hydron + (KDO)-lipid IVA(5-) | cytosol | 2.4.99.12 | LKCBGMGM_00074 | -
3-deoxy-D-manno-octulosonic acid transferase | CMP-3-deoxy-beta-D-manno-octulosonate(2-) + (KDO)-lipid IVA(5-) => cytidine 5'-monophosphate(2-) + hydron + (KDO)2-lipid IVA(6-) | cytosol | 2.4.99.13 | LKCBGMGM_00074 | -
sedoheptulose 7-phosphate isomerase | sedoheptulose 7-phosphate(2-) => D-glycero-D-manno-heptose 7-phosphate(2-) | cytosol | 5.3.1.28 | LKCBGMGM_03804 | -
D-glycero-D-manno-heptose 7-phosphate kinase | ATP(4-) + D-glycero-D-manno-heptose 7-phosphate(2-) => ADP(3-) + D-glycero-beta-D-manno-heptose 1,7-bisphosphate(4-) + hydron | cytosol | - | LKCBGMGM_00657 | -
D-glycero-D-manno-heptose 1,7-bisphosphate phosphatase | D-glycero-beta-D-manno-heptose 1,7-bisphosphate(4-) + H2O => D-glycero-beta-D-manno-heptose 1-phosphate(2-) + phosphate | cytosol | - | LKCBGMGM_03850 | -
3-deoxy -D-manno-octulosonic -acid 8-phosphate synthase | aldehydo-D-arabinose 5-phosphate(2-) + H2O + phosphonatoenolpyruvate => 3-deoxy-alpha-D-manno-2-octulosonate-8-phosphate(3-) + phosphate | cytosol | 2.5.1.55 | LKCBGMGM_02689 | -
3-deoxy-manno-octulosonate-8-phosphatase | H2O + 3-deoxy-alpha-D-manno-2-octulosonate-8-phosphate(3-) => 3-deoxy-alpha-D-manno-oct-2-ulosonate + phosphate | cytosol | 3.1.3.45 | LKCBGMGM_00511 | -
3-deoxy-manno-octulosonate cytidylyltransferase | CTP(4-) + 3-deoxy-alpha-D-manno-oct-2-ulosonate => CMP-3-deoxy-beta-D-manno-octulosonate(2-) + diphosphate(3-) | cytosol | 2.7.7.38 | LKCBGMGM_03022 | -
UDP-3-O-acetylglucosamine deacetylase | H2O + UDP-3-O-[(3R)-3-hydroxytetradecanoyl]-N-acetylglucosamine(2-) => acetate + UDP-3-O-[(3R)-3-hydroxytetradecanoyl]-alpha-D-glucosamine(1-) | cytosol | 3.5.1.108 | LKCBGMGM_03952 | -
lipid A transport via ABC system (periplasm) | ATP(4-) [cytosol] + H2O [cytosol] + (Kdo)2-lipid A(6-) (E. coli) [cytosol] => ADP(3-) [cytosol] + hydron [cytosol] + (Kdo)2-lipid A(6-) (E. coli) [periplasm] + phosphate [cytosol] | several | - | LKCBGMGM_03026 | -
lipid A transport via ABC system (periplasm to extracellular) | ATP(4-) [cytosol] + H2O [cytosol] + (Kdo)2-lipid A(6-) (E. coli) [periplasm] => ADP(3-) [cytosol] + hydron [cytosol] + (Kdo)2-lipid A(6-) (E. coli) [extracellular space] + phosphate [cytosol] | several | - | LKCBGMGM_04155 and LKCBGMGM_04156 and LKCBGMGM_00510 and LKCBGMGM_00508 and LKCBGMGM_00509 and LKCBGMGM_03991 and LKCBGMGM_03340 | -
enterobacterial common antigen transferase (flippase, cytoplasm to periplasm) | alpha-D-FucNAc4-(1->4)-beta-D-ManNAcA-(1->4)-D-GlcNAc-undecaprenyl diphosphate(3-) [cytosol] => alpha-D-FucNAc4-(1->4)-beta-D-ManNAcA-(1->4)-D-GlcNAc-undecaprenyl diphosphate(3-) [periplasm] | several | - | LKCBGMGM_04642 | -
UDP-glucuronate C-4'' decarboxylase | NAD(1-) + UDP-alpha-D-glucuronate(3-) => CO2 + NADH(2-) + UDP-beta-L-threo-pentopyranos-4-ulose(2-) | cytosol | 1.1.1.305 | LKCBGMGM_01507 | -
UDP-4''-ketopentose:UDP-4-amino-4-deoxy-L-arabinose aminotransferase | L-glutamate(1-) + UDP-beta-L-threo-pentopyranos-4-ulose(2-) <=> 2-oxoglutarate(2-) + UDP-4-amino-4-deoxy-beta-L-arabinopyranose(1-) | cytosol | 2.6.1.87 | LKCBGMGM_01509 | -
UDP-L-Ara4N formyltransferase | (6R)-10-formyltetrahydrofolate(2-) + UDP-4-amino-4-deoxy-beta-L-arabinopyranose(1-) => hydron + (6S)-5,6,7,8-tetrahydrofolate(2-) + UDP-4-deoxy-4-formamido-beta-L-arabinopyranose(2-) | cytosol | 2.1.2.13 | LKCBGMGM_01507 | -
undecaprenyl phosphate transport (cytoplasm to periplasm) | ditrans,polycis-undecaprenyl phosphate(2-) [periplasm] => ditrans,polycis-undecaprenyl phosphate(2-) [cytosol] | several | - | - | -
KDO(2)-lipid IV A transport via ABC system (periplasm to extracellular) | ATP(4-) [cytosol] + H2O [cytosol] + (KDO)2-lipid IVA(6-) [periplasm] => ADP(3-) [cytosol] + hydron [cytosol] + (KDO)2-lipid IVA(6-) [extracellular space] + phosphate [cytosol] | several | - | LKCBGMGM_04155 and LKCBGMGM_04156 and LKCBGMGM_00510 and LKCBGMGM_00508 and LKCBGMGM_00509 and LKCBGMGM_03991 and LKCBGMGM_03340 | -
3-hydroxybenzoyl-CoA thioesterase | 3-hydroxybenzoyl-CoA(4-) + H2O => 3-hydroxybenzoic acid + coenzyme A(4-) | cytosol | - | LKCBGMGM_03384 | -